Path2Models BMID000000142735: Reactions with no subsystem (part 1 of 3)
Organism: Chlamydia trachomatis L2b/Ams3
364 reactions and 152 genes.

1. 3-methyl-2-oxobutanoate:[dihydrolipoyllysine-residue (2-methylpropanoyl)transferase] lipoyllysine 2-oxidoreductase (decarboxylating, acceptor-2-methylpropanoylating) (MNXR48459_i), EC 1.2.4.4
   H(+) + 3-methyl-2-oxobutanoate + Enzyme N6-(lipoyl)lysine ⇌ CO(2) + [Dihydrolipoyllysine-residue (2-methylpropanoyl)transferase] S-(2-methylpropanoyl)dihydrolipoyllysine  (intracellular)
   Genes: L2BAMS3_00351

2. (S)-3-Methyl-2-oxopentanoate:[dihydrolipoyllysine-residue (2-methylpropanoyl)transferase] lipoyllysine 2-oxidoreductase (decarboxylating, acceptor-2-methylpropanoylating) (MNXR48658_i), EC 1.2.4.4
   H(+) + (S)-3-methyl-2-oxovalerate + Enzyme N6-(lipoyl)lysine ⇌ CO(2) + [Dihydrolipoyllysine-residue (2-methylpropanoyl)transferase] S-(2-methylbutanoyl)dihydrolipoyllysine  (intracellular)
   Genes: L2BAMS3_00351

3. 4-methyl-2-oxopentanoate:[dihydrolipoyllysine-residue (2-methylpropanoyl)transferase] lipoyllysine 2-oxidoreductase (decarboxylating, acceptor-2-methylpropanoylating) (MNXR48460_i), EC 1.2.4.4
   H(+) + 4-methyl-2-oxopentanoate + Enzyme N6-(lipoyl)lysine ⇌ CO(2) + [Dihydrolipoyllysine-residue (2-methylpropanoyl)transferase] S-(3-methylbutanoyl)dihydrolipoyllysine  (intracellular)
   Genes: L2BAMS3_00351

4. pyruvate:NAD+ 2-oxidoreductase (CoA-acetylating) (MNXR4132_i), EC 1.2.1.-, 1.2.1.51, 1.2.4.1, 1.8.1.4, 2.3.1.12
   CoA + pyruvate + NAD(+) ⇌ NADH(2-) + CO(2) + acetyl-CoA(4-)  (intracellular)
   Genes: L2BAMS3_00250 or L2BAMS3_00251 or L2BAMS3_00252 or L2BAMS3_00584 or MetaCyc_GJU4_259_MONOMER or MetaCyc_GJU4_260_MONOMER or MetaCyc_GJU4_261_MONOMER

5. Acetyl-CoA:carbon-dioxide ligase (ADP-forming) (MNXR48676_i), EC 6.4.1.2
   acetyl-CoA(4-) + Carboxybiotin-carboxyl-carrier protein ⇌ malonyl-CoA(5-) + Holo-[carboxylase]  (intracellular)
   Genes: L2BAMS3_00125 or L2BAMS3_00126 or L2BAMS3_00270 or L2BAMS3_00298

6. biotin-carboxyl-carrier-protein:carbon-dioxide ligase (ADP-forming) (MNXR48675_i), EC 6.3.4.14
   ATP + bicarbonate + Holo-[carboxylase] ⇌ Carboxybiotin-carboxyl-carrier protein + ADP + phosphate  (intracellular)
   Genes: L2BAMS3_00126 or L2BAMS3_00125 or L2BAMS3_00270 or L2BAMS3_00298

7. MNXR61852_i, EC 6.4.1.2
   H(+) + ADP + phosphate + malonyl-CoA ⇌ acetyl-CoA(4-) + ATP + bicarbonate  (intracellular)
   Genes: MetaCyc_GJU4_127_MONOMER or MetaCyc_GJU4_279_MONOMER or MetaCyc_GJU4_307_MONOMER

8. MNXR6776_i, EC 4.1.1.31
   oxaloacetate + phosphate ⇌ bicarbonate + phosphoenolpyruvate  (intracellular)

9. MNXR20175_i, EC 6.3.4.14
   H(+) + a carboxylated-biotinylated [BCCP dimer] + ADP + phosphate ⇌ ATP + bicarbonate + a biotinylated [BCCP dimer]  (intracellular)
   Genes: MetaCyc_GJU4_128_MONOMER

10. MNXR22800_i
   2 a biotinylated [BCCP monomer] ⇌ a biotinylated [BCCP dimer]  (intracellular)

11. MNXR63875_i, EC 6.4.1.2
   a biotinylated [BCCP dimer] + malonyl-CoA ⇌ a carboxylated-biotinylated [BCCP dimer] + acetyl-CoA(4-)  (intracellular)
   Genes: MetaCyc_GJU4_279_MONOMER or MetaCyc_GJU4_307_MONOMER

12. MNXR61943_i, EC 2.3.1.85
   H(+) + acetyl-CoA(4-) + NADPH + malonyl-CoA ⇌ CoA + CO(2) + oleate + NADP(+)  (intracellular)
   Genes: MetaCyc_GJU4_863_MONOMER

13. 2-Oxoglutarate dehydrogenase complex (MNXR595_i), EC 1.2.1.52, 1.2.4.2, 1.8.1.4, 2.3.1.61
   CoA + 2-oxoglutarate + NAD(+) ⇌ NADH(2-) + CO(2) + succinyl-CoA(5-)  (intracellular)
   Genes: L2BAMS3_00056 or L2BAMS3_00057 or L2BAMS3_00414 or L2BAMS3_00584

14. 2-oxoglutarate:[dihydrolipoyllysine-residue succinyltransferase]-lipoyllysine 2-oxidoreductase (decarboxylating, acceptor-succinylating) (MNXR48458_i), EC 1.2.4.2
   2 H(+) + 2-oxoglutarate + Enzyme N6-(lipoyl)lysine ⇌ CO(2) + [Dihydrolipoyllysine-residue succinyltransferase] S-succinyldihydrolipoyllysine  (intracellular)
   Genes: L2BAMS3_00056 or L2BAMS3_00057 or L2BAMS3_00414 or L2BAMS3_00584

15. MNXR63219_i
   H(+) + a 2(R)-hydroperoxy fatty acid ⇌ CO(2) + H2O + fatty aldehyde  (intracellular)

16. pyruvate carboxy-lyase (acetaldehyde-forming) (MNXR4550_i), EC 4.1.1.1, 4.1.1.7, 4.1.1.72, 4.1.1.74, 4.1.1.82
   H(+) + pyruvate ⇌ CO(2) + acetaldehyde  (intracellular)
   Genes: MetaCyc_GJU4_89_MONOMER

17. MNXR63891_i, EC 4.1.2.5
   2-amino-3-hydroxybutanoic acid ⇌ glycine + acetaldehyde  (intracellular)
   Genes: MetaCyc_GJU4_458_MONOMER

18. MNXR22261_i, EC 1.4.3.19
   H(+) + 2-iminoacetate + hydrogen peroxide ⇌ glycine + dioxygen  (intracellular)

19. MNXR20389_i, EC 1.4.4.2
   glycine + a [glycine-cleavage complex H protein] N6-lipoyl-L-lysine ⇌ a [glycine-cleavage complex H protein] N6-aminomethyldihydrolipoyl-L-lysine + CO(2)  (intracellular)

20. MNXR20390_i, EC 2.1.2.10
   a [glycine-cleavage complex H protein] N6-aminomethyldihydrolipoyl-L-lysine + (6S)-5,6,7,8-tetrahydrofolate ⇌ a [glycine-cleavage complex H protein] N6-dihydrolipoyl-L-lysine + NH4(+) + (6R)-5,10-methylenetetrahydrofolate  (intracellular)

21. MNXR23378_i, EC 1.8.1.4
   H(+) + NADH(2-) + a [glycine-cleavage complex H protein] N6-lipoyl-L-lysine ⇌ a [glycine-cleavage complex H protein] N6-dihydrolipoyl-L-lysine + NAD(+)  (intracellular)
   Genes: MetaCyc_GJU4_588_MONOMER

22. MNXR22552_i, EC 1.1.1.-
   NADH(2-) + CO(2) + D-ribulose 5-phosphate(2-) ⇌ 6-phosphonatooxy-D-gluconate + NAD(+)  (intracellular)

23. MNXR61625_i
   CoA + 2-oxoglutarate + NAD(+) ⇌ NADH(2-) + CO(2) + succinyl-CoA  (intracellular)
   Genes: MetaCyc_GJU4_57_MONOMER

24. MNXR64187_i, EC 6.2.1.5
   ADP + phosphate + succinyl-CoA ⇌ CoA + succinate(2-) + ATP  (intracellular)
   Genes: MetaCyc_GJU4_874_MONOMER or MetaCyc_GJU4_875_MONOMER

25. succinate:acceptor oxidoreductase (MNXR56677_i), EC 1.3.99.1
   AH2 + fumarate(2-) ⇌ succinate(2-) + an oxidized electron acceptor  (intracellular)
   Genes: L2BAMS3_00618 or L2BAMS3_00619 or L2BAMS3_00620

26. MNXR57578_i, EC 4.1.99.19
   2 H(+) + 2-iminoacetate + 5'-deoxyadenosine + L-methionine zwitterion + 4-methylphenol + an oxidized electron acceptor ⇌ S-adenosyl-L-methionine + AH2 + L-tyrosine zwitterion  (intracellular)

27. MNXR62055_i, EC 1.14.-.-
   H2O + 3-demethylubiquinol-8 + an oxidized electron acceptor ⇌ 5-methoxy-2-methyl-3-octaprenylhydroquinone + AH2 + dioxygen  (intracellular)

28. MNXR36762_i, EC 2.1.1.201
   H(+) + 5-methoxy-2-methyl-3-octaprenylhydroquinone + S-adenosyl-L-homocysteine ⇌ S-adenosyl-L-methionine + 6-methoxy-2-octaprenylhydroquinone  (intracellular)
   Genes: MetaCyc_GJU4_454_MONOMER

29. MNXR36761_i, EC 1.14.13.-
   H2O + NADP(+) + 6-methoxy-2-octaprenylhydroquinone ⇌ H(+) + 2-methoxy-6-(all-trans-octaprenyl)phenol + dioxygen + NADPH  (intracellular)

30. MNXR22215_i
   2 Fe(2+) + 2 dioxygen ⇌ 2 Fe(3+) + 2 superoxide  (intracellular)

31. MNXR62621_i
   H(+) + Fe(2+) + hydrogen peroxide ⇌ Fe(3+) + H2O + hydroxyl  (intracellular)

32. MNXR62372_i
   H(+) + 8-oxo-dGTP ⇌ dGTP(3-) + hydroxyl  (intracellular)

33. MNXR62371_i
   H(+) + 8-oxo-GTP ⇌ GTP + hydroxyl  (intracellular)

34. MNXR24366_i
   H2O + dGTP(3-) + an oxidized flavodoxin ⇌ a reduced flavodoxin + GTP  (intracellular)

35. RXN-13837
   7-oxoheptanoyl-[acyl-carrier-protein]: + an oxidized flavodoxin + H2O ⇌ a pimelyl-[acp] + a reduced flavodoxin + H(+)  (intracellular)

36. MNXR37414_i, EC 2.3.1.47
   H(+) + a pimelyl-[acp] + L-alanine zwitterion ⇌ 8-amino-7-oxononanoic acid zwitterion + CO(2) + holo-[acyl-carrier protein]  (intracellular)
   Genes: MetaCyc_GJU4_826_MONOMER

37. MNXR38093_i, EC 2.3.1.191
   H(+) + UDP-2,3-bis(3-hydroxytetradecanoyl)-D-glucosamine(2-) + holo-[acyl-carrier protein] ⇌ UDP-3-O-[(3R)-3-hydroxytetradecanoyl]-D-glucosamine(1-) + an (3R)-3-hydroxymyristoyl-[acp]  (intracellular)
   Genes: MetaCyc_GJU4_257_MONOMER

38. MNXR23879_i, EC 4.2.1.59
   H2O + a trans tetradec-2-enoyl-[acp] ⇌ an (3R)-3-hydroxymyristoyl-[acp]  (intracellular)
   Genes: MetaCyc_GJU4_563_MONOMER or MetaCyc_GJU4_863_MONOMER

39. MNXR23878_i, EC 1.1.1.100
   H(+) + NADPH + a 3-oxo-myristoyl-[acp] ⇌ NADP(+) + an (3R)-3-hydroxymyristoyl-[acp]  (intracellular)
   Genes: MetaCyc_GJU4_251_MONOMER or MetaCyc_GJU4_863_MONOMER

40. MNXR38095_i, EC 2.3.1.129
   UDP-N-acetyl-alpha-D-glucosamine(2-) + an (3R)-3-hydroxymyristoyl-[acp] ⇌ UDP-3-O-[(3R)-3-hydroxytetradecanoyl]-N-acetyl-alpha-D-glucosamine + holo-[acyl-carrier protein]  (intracellular)
   Genes: MetaCyc_GJU4_562_MONOMER

41. MNXR37413_i, EC 2.3.1.41
   a 3-oxo-pimelyl-[acp] methyl ester + CO(2) + holo-[acyl-carrier protein] ⇌ a glutaryl-[acp] methyl ester + a malonyl-[acp]  (intracellular)

42. MNXR21508_i, EC 1.3.1.10
   H(+) + an enoylglutaryl-[acp] methyl ester + NADPH ⇌ a glutaryl-[acp] methyl ester + NADP(+)  (intracellular)

43. RXN-14014
   (4S)-4-hydroxy-2,3,4,5-tetrahydro-(2S)-dipicolinate + NADPH + H(+) ⇌ (S)-2,3,4,5-tetrahydrodipicolinate(2-) + NADP(+) + H2O  (intracellular)
   Genes: MetaCyc_GJU4_385_MONOMER

44. MNXR62989_i, EC 1.1.1.100
   H(+) + NADPH + 3-oxo-docosapentaenoyl-CoA ⇌ NADP(+) + 3-hydroxy-docosapentaenoyl-CoA  (intracellular)
   Genes: MetaCyc_GJU4_251_MONOMER

45. MNXR61944_i, EC 2.3.1.86
   H(+) + NADH(2-) + acetyl-CoA(4-) + NADPH + malonyl-CoA ⇌ CoA + CO(2) + acyl-CoA + NADP(+) + NAD(+)  (intracellular)
   Genes: MetaCyc_GJU4_863_MONOMER

46. Acyl-CoA hydrolase (MNXR10704_i), EC 3.1.2.18, 3.1.2.19, 3.1.2.20
   H2O + acyl-CoA ⇌ H(+) + CoA + fatty acid anion  (intracellular)
   Genes: MetaCyc_GJU4_566_MONOMER

47. 2-oxo-acid carboxy-lyase (aldehyde-forming) (MNXR14641_i), EC 4.1.1.1
   H(+) + a 2-oxocarboxylate ⇌ CO(2) + aldehyde  (intracellular)
   Genes: MetaCyc_GJU4_89_MONOMER

48. MNXR62608_i, EC 4.1.1.32
   CO(2) + phosphoenolpyruvate + IDP ⇌ ITP(3-) + oxaloacetate  (intracellular)
   Genes: MetaCyc_GJU4_751_MONOMER

49. MNXR37177_i, EC 1.1.5.4
   a quinone + (S)-malate ⇌ a quinol + oxaloacetate  (intracellular)
   Genes: MetaCyc_GJU4_397_MONOMER

50. R09094 (MNXR55423_i)
   H(+) + formate ⇌ CO(2) + H2  (intracellular)

51. MNXR61463_i, EC 1.2.4.4
   H(+) + 3-methyl-2-oxobutanoate + an [apo BCAA dehydrogenase E2 protein] N6-lipoyl-L-lysine ⇌ an [apo BCAA dehydrogenase E2 protein] N6-S-[2-methylpropanoyl]dihydrolipoyl-L-lysine + CO(2)  (intracellular)
   Genes: MetaCyc_GJU4_360_MONOMER

52. MNXR19382_i, EC 2.3.1.168
   isobutyryl-CoA + an [apo BCAA dehydrogenase E2 protein] N6-dihydrolipoyl-L-lysine ⇌ an [apo BCAA dehydrogenase E2 protein] N6-S-[2-methylpropanoyl]dihydrolipoyl-L-lysine + CoA  (intracellular)
   Genes: MetaCyc_GJU4_360_MONOMER

53. MNXR24112_i, EC 1.2.4.1
   H(+) + pyruvate + a [pyruvate dehydrogenase E2 protein] N6-lipoyl-L-lysine ⇌ CO(2) + a [pyruvate dehydrogenase E2 protein] N6-S-acetyldihydrolipoyl-L-lysine  (intracellular)
   Genes: MetaCyc_GJU4_259_MONOMER or MetaCyc_GJU4_260_MONOMER or MetaCyc_GJU4_261_MONOMER

54. MNXR62612_i
   Thiamine diphosphate + a [pyruvate dehydrogenase E2 protein] N6-S-acetyldihydrolipoyl-L-lysine ⇌ a [pyruvate dehydrogenase E2 protein] N6-lipoyl-L-lysine + 2-Hydroxyethyl-ThPP  (intracellular)
   Genes: MetaCyc_GJU4_259_MONOMER or MetaCyc_GJU4_260_MONOMER or MetaCyc_GJU4_261_MONOMER

55. MNXR24110_i, EC 1.8.1.4
   H(+) + NADH(2-) + a [pyruvate dehydrogenase E2 protein] N6-lipoyl-L-lysine ⇌ a [pyruvate dehydrogenase E2 protein] N6-dihydrolipoyl-L-lysine + NAD(+)  (intracellular)
   Genes: MetaCyc_GJU4_259_MONOMER or MetaCyc_GJU4_260_MONOMER or MetaCyc_GJU4_261_MONOMER or MetaCyc_GJU4_588_MONOMER

56. MNXR24111_i, EC 2.3.1.12
   CoA + a [pyruvate dehydrogenase E2 protein] N6-S-acetyldihydrolipoyl-L-lysine ⇌ a [pyruvate dehydrogenase E2 protein] N6-dihydrolipoyl-L-lysine + acetyl-CoA(4-)  (intracellular)
   Genes: MetaCyc_GJU4_259_MONOMER or MetaCyc_GJU4_260_MONOMER or MetaCyc_GJU4_261_MONOMER

57. MNXR61851_i, EC 2.3.1.9
   CoA + acetoacetyl-CoA ⇌ 2 acetyl-CoA(4-)  (intracellular)

58. MNXR19386_i, EC 2.3.1.180
   CoA + CO(2) + an acetoacetyl-[acp] ⇌ acetyl-CoA(4-) + a malonyl-[acp]  (intracellular)
   Genes: MetaCyc_GJU4_253_MONOMER or MetaCyc_GJU4_819_MONOMER

59. MNXR62388_i, EC 2.3.1.180
   a 3-oxo-glutaryl-[acp] methyl ester + CoA + CO(2) ⇌ a malonyl-[acp] + malonyl-CoA methyl ester  (intracellular)

60. MNXR62017_i, EC 2.3.1.39
   H(+) + holo-[acyl-carrier protein] + malonyl-CoA ⇌ CoA + a malonyl-[acp]  (intracellular)
   Genes: MetaCyc_GJU4_252_MONOMER or MetaCyc_GJU4_863_MONOMER

61. MNXR47463_i, EC 2.3.1.41
   CO(2) + an acetoacetyl-[acp] + holo-[acyl-carrier protein] ⇌ acetyl-[acyl-carrier protein] + a malonyl-[acp]  (intracellular)
   Genes: MetaCyc_GJU4_253_MONOMER or MetaCyc_GJU4_819_MONOMER or MetaCyc_GJU4_863_MONOMER

62. MNXR37884_i, EC 2.3.1.41
   CO(2) + a 3-oxo-myristoyl-[acp] + holo-[acyl-carrier protein] ⇌ a dodecanoyl-[acp] + a malonyl-[acp]  (intracellular)
   Genes: MetaCyc_GJU4_863_MONOMER

63. MNXR36837_i, EC 2.3.1.41
   CO(2) + a 3-oxoacyl-[acp] + holo-[acyl-carrier protein] ⇌ a 2,3,4-saturated fatty acyl-[acp] + a malonyl-[acp]  (intracellular)
   Genes: MetaCyc_GJU4_253_MONOMER or MetaCyc_GJU4_819_MONOMER or MetaCyc_GJU4_863_MONOMER

64. MNXR20331_i, EC 1.3.1.10
   H(+) + a trans-2-enoyl-[acyl-carrier protein] + NADPH ⇌ NADP(+) + a 2,3,4-saturated fatty acyl-[acp]  (intracellular)
   Genes: MetaCyc_GJU4_863_MONOMER

65. MNXR63931_i, EC 2.3.1.51
   a 1,2-diacylglycerol-3-phosphate + holo-[acyl-carrier protein] ⇌ 1-acyl-sn-glycerol 3-phosphate + a 2,3,4-saturated fatty acyl-[acp]  (intracellular)

66. acyl-ACP:sn-glycerol-3-phosphate 1-O-acyltransferase (MNXR61130_i), EC 2.3.1.15
   sn-glycerol 3-phosphate(2-) + acyl-[acyl-carrier protein] ⇌ 1-acyl-sn-glycerol 3-phosphate + holo-[acyl-carrier protein]  (intracellular)
   Genes: MetaCyc_GJU4_858_MONOMER

67. acyl-ACP:1-acyl-sn-glycerol-3-phosphate 2-O-acyltransferase (MNXR61131_i), EC 2.3.1.51
   a 1,2-diacylglycerol-3-phosphate + holo-[acyl-carrier protein] ⇌ 1-acyl-sn-glycerol 3-phosphate + acyl-[acyl-carrier protein]  (intracellular)
   Genes: MetaCyc_GJU4_480_MONOMER or MetaCyc_GJU4_824_MONOMER

68. RXN-13835
   acyl-[acyl-carrier protein] + a reduced flavodoxin + dioxygen ⇌ a 7-hydroxy-long-chain acyl-[acp]: + an oxidized flavodoxin + H2O  (intracellular)

69. RXN-13991
   a 7,8-dihydroxy-long-chain acyl-[acp]: + dioxygen + a reduced flavodoxin ⇌ 7-oxoheptanoyl-[acyl-carrier-protein]: + an n-alkanal + 2 H2O + an oxidized flavodoxin  (intracellular)

70. RXN-13834
   acyl-[acyl-carrier protein] + 2 a reduced flavodoxin + 3 dioxygen ⇌ a pimelyl-[acp] + an n-alkanal + 2 an oxidized flavodoxin + 3 H2O + H(+)  (intracellular)

71. MNXR21513_i, EC 3.1.1.85
   H(+) + a pimelyl-[acp] + methanol ⇌ a pimelyl-[acp] methyl ester + H2O  (intracellular)

72. MNXR21512_i, EC 1.3.1.10
   H(+) + an enoylpimelyl-[acp] methyl ester + NADPH ⇌ a pimelyl-[acp] methyl ester + NADP(+)  (intracellular)

73. MNXR5632_i, EC 1.1.1.-, 1.1.1.42
   H(+) + oxalatosuccinate(3-) + NADPH ⇌ D-threo-isocitrate(3-) + NADP(+)  (intracellular)

74. MNXR444_i, EC 4.2.1.3
   H2O + cis-aconitate(3-) ⇌ D-threo-isocitrate(3-)  (intracellular)

75. MNXR3069_i, EC 1.1.1.42
   D-threo-isocitrate(3-) + NADP(+) ⇌ CO(2) + 2-oxoglutarate + NADPH  (intracellular)

76. MNXR19607_i, EC 1.2.4.2
   2 H(+) + a [2-oxoglutarate dehydrogenase E2 protein] N6-lipoyl-L-lysine + 2-oxoglutarate ⇌ a [2-oxoglutarate dehydrogenase E2 protein] N6-S-succinyldihydrolipoyl-L-lysine + CO(2)  (intracellular)
   Genes: MetaCyc_GJU4_57_MONOMER or MetaCyc_GJU4_89_MONOMER

77. MNXR63852_i, EC 2.3.1.61
   H(+) + a [2-oxoglutarate dehydrogenase E2 protein] N6-dihydrolipoyl-L-lysine + succinyl-CoA ⇌ CoA + a [2-oxoglutarate dehydrogenase E2 protein] N6-S-succinyldihydrolipoyl-L-lysine  (intracellular)
   Genes: MetaCyc_GJU4_57_MONOMER

78. MNXR63795_i, EC 2.3.1.41
   H(+) + a decanoyl-[acp] + malonyl-CoA ⇌ CoA + CO(2) + a 3-oxo-dodecanoyl-[acp]  (intracellular)
   Genes: MetaCyc_GJU4_863_MONOMER

79. MNXR23874_i, EC 1.1.1.100
   H(+) + NADPH + a 3-oxo-dodecanoyl-[acp] ⇌ a (R)-3-hydroxydodecanoyl-[acp] + NADP(+)  (intracellular)
   Genes: MetaCyc_GJU4_251_MONOMER or MetaCyc_GJU4_863_MONOMER

80. MNXR23875_i, EC 4.2.1.59
   H2O + a trans dodec-2-enoyl-[acp] ⇌ a (R)-3-hydroxydodecanoyl-[acp]  (intracellular)

81. MNXR64079_i, EC 1.1.1.100
   H(+) + a cis,cis-delta17,29-3-oxo-C48:2-[acp] + NADPH ⇌ a cis,cis-delta17,29-3-hydroxyC48:2-[acp] + NADP(+)  (intracellular)
   Genes: MetaCyc_GJU4_251_MONOMER

82. MNXR64035_i, EC 1.1.1.100
   H(+) + a cis-delta9-3-oxo-C28:1-[acp] + NADPH ⇌ a cis-delta9-3-hydroxyC28:1-[acp] + NADP(+)  (intracellular)
   Genes: MetaCyc_GJU4_251_MONOMER

83. MNXR64021_i, EC 1.1.1.100
   H(+) + a cis-delta11-3-oxo-C30:1-[acp] + NADPH ⇌ a cis-delta11-3-hydroxyC30:1-[acp] + NADP(+)  (intracellular)
   Genes: MetaCyc_GJU4_251_MONOMER

84. MNXR64043_i, EC 1.1.1.100
   H(+) + a cis-delta21-3-oxo-C40:1-[acp] + NADPH ⇌ a cis-delta21-3-hydroxyC40:1-[acp] + NADP(+)  (intracellular)
   Genes: MetaCyc_GJU4_251_MONOMER

85. MNXR64012_i, EC 1.1.1.100
   H(+) + a cis-delta19-3-oxo-C38:1-[acp] + NADPH ⇌ a cis-delta19-3-hydroxyC38:1-[acp] + NADP(+)  (intracellular)
   Genes: MetaCyc_GJU4_251_MONOMER

86. MNXR64031_i, EC 1.1.1.100
   H(+) + a cis,cis-delta13,25-3-oxo-C44:2-[acp] + NADPH ⇌ a cis,cis-delta13,25-3-hydroxyC44:2-[acp] + NADP(+)  (intracellular)
   Genes: MetaCyc_GJU4_251_MONOMER

87. MNXR23892_i, EC 1.1.1.100
   H(+) + a 3-oxo-cis-vaccenoyl-[acp] + NADPH ⇌ a (R)-3-hydroxy-cis-vaccenoyl-[acp] + NADP(+)  (intracellular)
   Genes: MetaCyc_GJU4_251_MONOMER

88. MNXR23893_i, EC 4.2.1.59
   a (R)-3-hydroxy-cis-vaccenoyl-[acp] ⇌ a cis-vaccen-2-enoyl-[acp] + H2O  (intracellular)

89. MNXR23894_i
   H(+) + a cis-vaccen-2-enoyl-[acp] + NADPH ⇌ a cis-vaccenoyl-[acp] + NADP(+)  (intracellular)

90. MNXR37890_i, EC 3.1.2.14
   H(+) + cis-vaccenate + holo-[acyl-carrier protein] ⇌ a cis-vaccenoyl-[acp] + H2O  (intracellular)

91. MNXR20965_i, EC 1.1.1.100
   H(+) + a 3-oxo-cis-Δ7-tetradecenoyl-[acp] + NADPH ⇌ a 3R-hydroxy cis Δ7-tetradecenoyl-[acp] + NADP(+)  (intracellular)
   Genes: MetaCyc_GJU4_251_MONOMER

92. MNXR20966_i, EC 4.2.1.59
   a 3R-hydroxy cis Δ7-tetradecenoyl-[acp] ⇌ a trans-Δ3-cis-Δ7-tetradecenoyl-[acp] + H2O  (intracellular)

93. MNXR20967_i, EC 1.3.1.10
   H(+) + a trans-Δ3-cis-Δ7-tetradecenoyl-[acp] + NADPH ⇌ a cis-Δ7-tetradecenoyl-[acp] + NADP(+)  (intracellular)

94. MNXR37316_i, EC 2.3.1.41
   a 3-oxo-cis-Δ9-hexadecenoyl-[acp] + CO(2) + holo-[acyl-carrier protein] ⇌ a cis-Δ7-tetradecenoyl-[acp] + a malonyl-[acp]  (intracellular)

95. MNXR37831_i
   3 H2O + isobutyryl-CoA + 2 a malonyl-[acp] ⇌ CoA + 4 dioxygen + 8-methylnonenoate + 2 holo-[acyl-carrier protein]  (intracellular)
   Genes: MetaCyc_GJU4_863_MONOMER

96. MNXR38007_i, EC 2.3.1.51
   1-palmitoyl-sn-glycerol 3-phosphate + a palmitoyl-[acp] ⇌ dipalmitoyl phosphatidate + holo-[acyl-carrier protein]  (intracellular)

97. MNXR37931_i
   a cis-Δ3-decenoyl-[acp] + a malonyl-[acp] ⇌ a 3-oxo-cis-Δ5-dodecenoyl-[acp] + CO(2) + holo-[acyl-carrier protein]  (intracellular)
   Genes: MetaCyc_GJU4_253_MONOMER or MetaCyc_GJU4_819_MONOMER

98. MNXR24130_i, EC 1.1.1.100
   H(+) + a 3-oxo-cis-Δ5-dodecenoyl-[acp] + NADPH ⇌ a 3R-hydroxy cis Δ5-dodecenoyl-[acp] + NADP(+)  (intracellular)
   Genes: MetaCyc_GJU4_251_MONOMER

99. MNXR24131_i, EC 4.2.1.59
   a trans-Δ3-cis-Δ5-dodecenoyl-[acp] + H2O ⇌ a 3R-hydroxy cis Δ5-dodecenoyl-[acp]  (intracellular)

100. MNXR64085_i, EC 1.1.1.100
   H(+) + a cis,cis-delta11,29-3-oxo-C48:2-[acp] + NADPH ⇌ a cis,cis-delta11,29-3-hydroxy C48:2-[acp] + NADP(+)  (intracellular)
   Genes: MetaCyc_GJU4_251_MONOMER

101. MNXR64074_i, EC 1.1.1.100
   H(+) + a cis,cis-delta21,39-3-oxo-C58:2-[acp] + NADPH ⇌ a cis,cis-delta21,39-3-hydroxyC58:2-[acp] + NADP(+)  (intracellular)
   Genes: MetaCyc_GJU4_251_MONOMER

102. MNXR64040_i, EC 1.1.1.100
   H(+) + a cis,cis-delta7,19-3-oxo-C38:2-[acp] + NADPH ⇌ a cis,cis-delta7,19-3-hydroxyC38:2-[acp] + NADP(+)  (intracellular)
   Genes: MetaCyc_GJU4_251_MONOMER

103. MNXR21510_i, EC 1.1.1.100
   H(+) + a 3-oxo-pimelyl-[acp] methyl ester + NADPH ⇌ a 3R-hydroxypimelyl-[acp] methyl ester + NADP(+)  (intracellular)
   Genes: MetaCyc_GJU4_251_MONOMER

104. MNXR21511_i, EC 4.2.1.59
   a 3R-hydroxypimelyl-[acp] methyl ester ⇌ an enoylpimelyl-[acp] methyl ester + H2O  (intracellular)

105. MNXR64091_i, EC 1.1.1.100
   H(+) + a cis,cis-delta19,31-3-oxo-C50:2-[acp] + NADPH ⇌ a cis,cis-delta19,31-3-hydroxyC50:2-[acp] + NADP(+)  (intracellular)
   Genes: MetaCyc_GJU4_251_MONOMER

106. MNXR24442_i, EC 1.1.1.100
   NADPH + a 3-oxo-behenoyl-[acp] ⇌ NADP(+) + a (R)-3-hydroxybehenoyl-[acp]  (intracellular)
   Genes: MetaCyc_GJU4_251_MONOMER

107. MNXR24505_i, EC 4.2.1.-
   H2O + a trans-docos-2-enoyl-[acp] ⇌ a (R)-3-hydroxybehenoyl-[acp]  (intracellular)

108. MNXR64024_i, EC 1.1.1.100
   H(+) + a cis,cis-delta5,23-3-oxo-C42:2-[acp] + NADPH ⇌ a cis,cis-delta5,23-3-hydroxyC42:2-[acp] + NADP(+)  (intracellular)
   Genes: MetaCyc_GJU4_251_MONOMER

109. MNXR64017_i, EC 1.1.1.100
   H(+) + a cis,cis-delta15,33-3-oxo-C52:2-[acp] + NADPH ⇌ a cis,cis-delta15,33-3-hydroxy C52:2-[acp] + NADP(+)  (intracellular)
   Genes: MetaCyc_GJU4_251_MONOMER

110. MNXR23932_i, EC 1.1.1.100
   H(+) + a 3-oxo-stearoyl-[acp] + NADPH ⇌ a (R)-3-hydroxystearoyl-[acp] + NADP(+)  (intracellular)
   Genes: MetaCyc_GJU4_251_MONOMER

111. MNXR23933_i, EC 4.2.1.59
   a trans-octadec-2-enoyl-[acp] + H2O ⇌ a (R)-3-hydroxystearoyl-[acp]  (intracellular)

112. MNXR64080_i, EC 1.1.1.100
   H(+) + a cis-delta5-3-oxo-C24:1-[acp] + NADPH ⇌ a cis-delta5-3-hydroxyC24:1-[acp] + NADP(+)  (intracellular)
   Genes: MetaCyc_GJU4_251_MONOMER

113. MNXR64056_i, EC 1.1.1.100
   H(+) + a cis,cis-delta7,25-3-oxo-C44:2-[acp] + NADPH ⇌ a cis,cis-delta7,25-3-hydroxyC44:2-[acp] + NADP(+)  (intracellular)
   Genes: MetaCyc_GJU4_251_MONOMER

114. MNXR20969_i, EC 1.1.1.100
   H(+) + a 3-oxo-cis-Δ9-hexadecenoyl-[acp] + NADPH ⇌ a 3R-hydroxy cis Δ9-hexadecenoyl-[acp] + NADP(+)  (intracellular)
   Genes: MetaCyc_GJU4_251_MONOMER

115. MNXR20970_i, EC 4.2.1.59
   a 3R-hydroxy cis Δ9-hexadecenoyl-[acp] ⇌ a trans-Δ3-cis-Δ9-hexadecenoyl-[acp] + H2O  (intracellular)

116. MNXR20971_i, EC 1.3.1.10
   H(+) + a trans-Δ3-cis-Δ9-hexadecenoyl-[acp] + NADPH ⇌ NADP(+) + a palmitoleoyl-[acp]  (intracellular)

117. MNXR37888_i, EC 3.1.2.14
   H2O + a palmitoleoyl-[acp] ⇌ H(+) + holo-[acyl-carrier protein] + palmitoleate  (intracellular)

118. MNXR37315_i, EC 2.3.1.41
   a 3-oxo-cis-Δ7-tetradecenoyl-[acp] + CO(2) + holo-[acyl-carrier protein] ⇌ a cis-Δ5-dodecenoyl-[acp] + a malonyl-[acp]  (intracellular)

119. MNXR24132_i, EC 1.3.1.10
   H(+) + a trans-Δ3-cis-Δ5-dodecenoyl-[acp] + NADPH ⇌ a cis-Δ5-dodecenoyl-[acp] + NADP(+)  (intracellular)

120. MNXR64086_i, EC 1.1.1.100
   H(+) + a cis-delta17-3-oxo-C36:1-[acp] + NADPH ⇌ a cis-delta17-3-hydroxyC36:1-[acp] + NADP(+)  (intracellular)
   Genes: MetaCyc_GJU4_251_MONOMER

121. MNXR62733_i, EC 1.1.1.100
   H(+) + NADPH + 3-oxo-eicosatrienoyl-CoA ⇌ NADP(+) + 3-hydroxy-eicosatrienoyl-CoA  (intracellular)
   Genes: MetaCyc_GJU4_251_MONOMER

122. MNXR64075_i, EC 1.1.1.100
   H(+) + a cis,cis-delta11,23-3-oxo-C42:2-[acp] + NADPH ⇌ a cis,cis-delta11,23-3-hydroxyC42:2-[acp] + NADP(+)  (intracellular)
   Genes: MetaCyc_GJU4_251_MONOMER